One subsystem of Lactobacillus reuteri DSM 20016 (Tjmoutinho/Lactobacillus), a genome-scale metabolic model of Limosilactobacillus reuteri subsp. reuteri JCM 1112 = DSM 20016: 14 reactions and 18 genes.
The model file names no subsystems; reactions are grouped by the subsystem or pathway that their identifiers have in BiGG, VMH, KEGG or MetaCyc, so a group may be only a fragment of its pathway.

reaction | equation | compartment | EC | gene rule | PMID
ATP:D-ribose 5-phosphotransferase | ATP + D-Ribose ⇌ ADP + H+ + ribose-5-phosphate | cytosol | 2.7.1.15 | 557436_._4_._peg_._1299 or 557436_._4_._peg_._166 or 557436_._4_._peg_._416 | -
ATP:D-ribose-5-phosphate diphosphotransferase | ATP + ribose-5-phosphate ⇌ AMP + H+ + PRPP | cytosol | 2.7.6.1 | 557436_._4_._peg_._230 or 557436_._4_._peg_._624 | -
D-Ribose 1,5-phosphomutase | Ribose 1-phosphate ⇌ ribose-5-phosphate | cytosol | 5.4.2.2, 5.4.2.7 | (557436_._4_._peg_._118 or 557436_._4_._peg_._188) or 557436_._4_._peg_._58 | -
ATP:2-dehydro-3-deoxy-D-gluconate 6-phosphotransferase | ATP + 2-keto-3-deoxygluconate ⇌ ADP + H+ + 2-Keto-3-deoxy-6-phosphogluconate | cytosol | 2.7.1.178, 2.7.1.45 | 557436_._4_._peg_._1022 or 557436_._4_._peg_._1285 | -
2-Deoxy-D-ribose 1-phosphate 1,5-phosphomutase | deoxyribose-1-phosphate ⇌ deoxyribose-5-phosphate | cytosol | 5.4.2.7 | 557436_._4_._peg_._118 or 557436_._4_._peg_._188 | -
2-deoxy-D-ribose-5-phosphate acetaldehyde-lyase (D-glyceraldehyde-3-phosphate-forming) | deoxyribose-5-phosphate ⇌ Acetaldehyde + Glyceraldehyde3-phosphate | cytosol | 4.1.2.4 | 557436_._4_._peg_._117 | -
Deoxyribokinase | ADP + H+ + deoxyribose-5-phosphate ⇌ ATP + Thyminose | cytosol | 2.7.1.15 | 557436_._4_._peg_._1299 or 557436_._4_._peg_._166 or 557436_._4_._peg_._416 | -
ATP:D-Gluconate 6-phosphotransferase | ATP + GLCN ⇌ ADP + H+ + 6-Phospho-D-gluconate | cytosol | 2.7.1.12 | (557436_._4_._peg_._808 or 557436_._4_._peg_._868) or (557436_._4_._peg_._808 or 557436_._4_._peg_._868) | -
6-Phospho-D-gluconate:NADP+ 2-oxidoreductase (decarboxylating) | NADP + 6-Phospho-D-gluconate → NADPH + CO2 + D-Ribulose5-phosphate | cytosol | 1.1.1.351, 1.1.1.44 | 557436_._4_._peg_._1784 | -
D-Ribulose-5-phosphate 3-epimerase | D-Ribulose5-phosphate ⇌ D-Xylulose5-phosphate | cytosol | 5.1.3.1 | 557436_._4_._peg_._1178 | -
D-Xylulose 5-phosphate D-glyceraldehyde-3-phosphate-lyase (adding phosphate; acetyl-phosphate-forming) | Phosphate + D-Xylulose5-phosphate → H2O + Glyceraldehyde3-phosphate + Acetylphosphate | cytosol | 4.1.2.22, 4.1.2.9 | 557436_._4_._peg_._1704 | -
D-ribose-5-phosphate aldose-ketose-isomerase | D-Ribulose5-phosphate → ribose-5-phosphate | cytosol | 5.3.1.6 | - | -
beta-D-Glucose-6-phosphate:NADP+ 1-oxoreductase | NADP + beta-D-Glucose 6-phosphate ⇌ NADPH + H+ + 6-phospho-D-glucono-1-5-lactone | cytosol | 1.1.1.49 | 557436_._4_._peg_._1783 | -
6-Phospho-D-glucono-1,5-lactone lactonohydrolase | H2O + 6-phospho-D-glucono-1-5-lactone → H+ + 6-Phospho-D-gluconate | cytosol | 3.1.1.31 | 557436_._4_._peg_._594 | -

Subsystem: Pentose phosphate pathway